AGORA2 Streptococcus mutans TCI 243: Galactose metabolism
Organism: Streptococcus mutans TCI 243
10 reactions and 17 genes.

1. 6-phospho-beta-galactosidase, EC 3.2.1.85
   H2O + Lactose 6-phosphate ⇌ 6-Phospho-D-galactose + D-glucose  (cytosol)

2. 6-phospho-beta-galactosidase, EC 3.2.1.85
   H2O + Lactose 6-phosphate ⇌ 6-Phospho-D-galactose + beta D-glucose  (cytosol)
   Genes: WP_002263058.1 or KAO_RS0106695
   MetaNetX MNXR59466

3. galactose-6-phosphate isomerase, EC 5.3.1.26
   6-Phospho-D-galactose ⇌ D-Tagatose 6-phosphate  (cytosol)
   Genes: KAO_RS0106725 or KAO_RS0106720
   MetaNetX MNXR55526

4. 2-dehydro-3-deoxy-6-phosphogalactonate aldolase, EC 4.1.2.21
   2-Dehydro-3-deoxy-D-galactonate 6-phosphate ⇌ Glyceraldehyde 3-phosphate + Pyruvate  (cytosol)
   Genes: WP_002279645.1 or KAO_RS0104285
   MetaNetX MNXR55208

5. Tagatose-bisphosphate aldolase, EC 4.1.2.40
   D-Tagatose 1,6-biphosphate ⇌ Dihydroxyacetone phosphate + Glyceraldehyde 3-phosphate  (cytosol)
   Genes: KAO_RS0106710 or KAO_RS0100520
   MetaNetX MNXR51075

6. Galactokinase, EC 2.7.1.6
   ATP + D-Galactose → ADP + D-galactopyranose 1-phosphate + H+  (cytosol)
   Genes: KAO_RS0103950 or WP_002290338.1
   MetaNetX MNXR32659

7. Galactose-1-Phosphate Uridylyltransferase, EC 2.7.7.10, 2.7.7.64
   D-galactopyranose 1-phosphate + H+ + UTP ⇌ Diphosphate + UDP-D-galactose(2-)  (cytosol)
   Genes: WP_002290336.1 or KAO_RS0103955
   Rhea 14212; KEGG R00502; MetaNetX MNXR100014

8. UDPglucose 4-Epimerase, EC 5.1.3.2
   UDPglucose ⇌ UDP-D-galactose(2-)  (cytosol)
   Genes: KAO_RS0103960 or WP_019319460.1 or KAO_RS0109250
   KEGG R00291; MetaNetX MNXR105057

9. UDPglucose-Hexose-1-Phosphate Uridylyltransferase, EC 2.7.7.12
   D-galactopyranose 1-phosphate + UDPglucose ⇌ D-Glucose 1-phosphate + UDP-D-galactose(2-)  (cytosol)
   KEGG R00955; MetaNetX MNXR105090

10. UTP-Glucose-1-Phosphate Uridylyltransferase, EC 2.7.7.9
   D-Glucose 1-phosphate + H+ + UTP ⇌ Diphosphate + UDPglucose  (cytosol)
   Genes: galU or KAO_RS0101370
   MetaNetX MNXR69105